Sphingolipid metabolism in Saccharomyces cerevisiae S288C
Subsystem of The Consensus Genome-Scale Metabolic Model of Yeast (hongzhonglu/digital_cell_course), a genome-scale metabolic model of Saccharomyces cerevisiae S288C. It holds 7 reactions and 2 genes.

1. phytosphingosine synthesis (r_0922), EC 1.-.-.-
   H+ + NADPH + oxygen + sphinganine → H2O + NADP(+) + phytosphingosine  (endoplasmic reticulum)
   Genes: SUR2
   Evidence: PMID 18296751, 9368039
   Note: MetaNetX ID curated (PR #220) | alternative MetaNetX ID MNXR110321 (PR #220)

2. ceramide-1 hydroxylase (24C) (r_0259), EC 1.-.-.-
   ceramide-1 (C24) + H+ + NADPH + oxygen → ceramide-2 (C24) + H2O + NADP(+)  (endoplasmic reticulum)
   Genes: SUR2
   Evidence: PMID 18296751, 9368039

3. dihydroceramidase (r_0342), EC 3.5.1.-
   ceramide-2 (C24) + H2O → lignoceric acid + phytosphingosine  (endoplasmic reticulum)
   Genes: YDC1
   Evidence: PMID 10900202, 18296751
   Note: model.S(611,299) curated (PR #222)

4. dihydroceramidase (r_0340), EC 3.5.1.-
   lignoceric acid + sphinganine ⇌ ceramide-1 (C24) + H2O  (endoplasmic reticulum)
   Genes: YDC1
   Evidence: PMID 10900202, 18296751
   Note: model.S(611,297) curated (PR #222)

5. ceramide-1 hydroxylase (26C) (r_0261), EC 1.-.-.-
   ceramide-1 (C26) + H+ + NADPH + oxygen → ceramide-2 (C26) + H2O + NADP(+)  (endoplasmic reticulum)
   Genes: SUR2
   Evidence: PMID 18296751, 9368039

6. dihydroceramidase (r_0343), EC 3.5.1.-
   ceramide-2 (C26) + H2O → cerotic acid + phytosphingosine  (endoplasmic reticulum)
   Genes: YDC1
   Evidence: PMID 10900202, 18296751
   Note: model.S(611,300) curated (PR #222)

7. dihydroceramidase (r_0341), EC 3.5.1.-
   cerotic acid + sphinganine ⇌ ceramide-1 (C26) + H2O  (endoplasmic reticulum)
   Genes: YDC1
   Evidence: PMID 10900202, 18296751
   Note: model.S(611,298) curated (PR #222)

Genes: SUR2, YDC1